Carotenoid biosynthesis in an organism or community that the file does not name
Subsystem of utex1 (iGEM-IISERP/Dry-Lab-2021), a genome-scale metabolic model of an organism or community that the file does not name. It holds 13 reactions and 4 genes.
The model file names no subsystems; reactions are grouped by the subsystem or pathway that their identifiers have in BiGG, VMH, KEGG or MetaCyc, so a group may be only a fragment of its pathway.

- 2 Geranylgeranyl diphosphate → PPi + Prephytoene diphosphate in the cytoplasm. Geranylgeranyl-diphosphate:geranylgeranyl-diphosphate (EC 2.5.1.32), encoded by M744_06500.
- Prephytoene diphosphate → PPi + Phytoene in the cytoplasm. prephytoene diphosphate:geranylgeranyl-diphosphate (EC 2.5.1.32), encoded by M744_06500.
- NAD + Phytoene → H+ + NADH + Phytofluene in the cytoplasm. Phytoene dehydrogenase (EC 1.14.99.-), encoded by M744_06505.
- NAD + Phytofluene → H+ + NADH + zeta-Carotene in the cytoplasm. Phytofluene dehydrogenase (EC 1.14.99.-), encoded by M744_06505.
- H+ + O2 + NADPH + zeta-Carotene → 2 H2O + NADP + Neurosporene in the cytoplasm. zeta-Carotene, hydrogen-donor:oxygen oxidoreductase (EC 1.3.5.6), encoded by M744_08565.
- H+ + O2 + NADPH + Neurosporene → 2 H2O + NADP + Lycopene in the cytoplasm. Neurosporene, hydrogen-donor:oxygen oxidoreductase (EC 1.3.5.6), encoded by M744_08565.
- Lycopene → gamma-Carotene in the cytoplasm. rxn03646 (EC 5.5.1.19), no gene assigned.
- gamma-Carotene → beta-Carotene in the cytoplasm. rxn11574 (EC 5.5.1.19), no gene assigned.
- H+ + O2 + NADPH + beta-Carotene → H2O + NADP + beta-Cryptoxanthin in the cytoplasm. beta-carotene hydroxylase, encoded by M744_04045.
- H+ + O2 + NADPH + beta-Cryptoxanthin → H2O + NADP + Zeaxanthin in the cytoplasm. beta-carotene hydroxylase, encoded by M744_04045.
- O2 + NADPH + beta-Carotene → H+ + H2O + NADP + Echinenone in the cytoplasm. rxn03648, no gene assigned.
- NADP + Phytofluene → H+ + NADPH + zeta-Carotene in the cytoplasm. Phytofluene dehydrogenase(2) (EC 1.14.99.-), encoded by M744_06505.
- NADP + Phytoene → H+ + NADPH + Phytofluene in the cytoplasm. Phytoene dehydrogenase(2) (EC 1.14.99.-), encoded by M744_06505.

Genes: M744_06500, M744_08565, M744_04045, M744_06505